Glycerophospholipid metabolism in Vibrio fischeri (strain MJ11)
Subsystem of Path2Models BMID000000140554, a genome-scale metabolic model of Vibrio fischeri (strain MJ11). It holds 27 reactions and 20 genes.
The model assigns no subsystems; reactions are grouped by the KEGG pathway of their KEGG reaction, so a group may be only a fragment of its pathway. Arrows are two-way because the pipeline did not curate directions.

reaction | equation | compartment | EC | gene rule | PMID
MNXR58187_i: CDP-diacylglycerol:L-serine 3-phosphatidyltransferase | H(+) + CMP + 3-sn-phosphatidyl-L-serine ⇌ a CDP-diacylglycerol + L-serine | intracellular | 2.7.8.8 | VFMJ11_2547 | -
MNXR5890_i: CTP:phosphatidate cytidyltransferase | H(+) + diphosphate(3-) + a CDP-diacylglycerol ⇌ H(+) + a 1,2-diacylglycerol-3-phosphate + CTP(3-) | intracellular | 2.7.7.41 | VFMJ11_2091 | -
MNXR7806_i: acyl-CoA:1-acyl-sn-glycerol-3-phosphate 2-O-acyltransferase | a 1,2-diacylglycerol-3-phosphate + CoA ⇌ 1-acyl-sn-glycerol 3-phosphate + acyl-CoA | intracellular | 2.3.1.51 | VFMJ11_0392 | -
MNXR6027_i: acyl-CoA:sn-glycerol-3-phosphate 1-O-acyltransferase | CoA + 1-acyl-sn-glycerol 3-phosphate ⇌ acyl-CoA + sn-glycerol 3-phosphate(2-) | intracellular | 2.3.1.15 | VFMJ11_1870 or VFMJ11_2359 or VFMJ11_2567 | -
MNXR2803_i: sn-Glycero-3-phosphoethanolamine glycerophosphohydrolase | H2O + sn-glycero-3-phosphoethanolamine zwitterion ⇌ H(+) + ethanolamine + sn-glycerol 3-phosphate(2-) | intracellular | 3.1.4.2, 3.1.4.46 | VFMJ11_A1074 | -
MNXR57369_i: L-1-phosphatidylethanolamine:L-serine phosphatidyltransferase | ethanolamine + 3-sn-phosphatidyl-L-serine ⇌ sn-glycero-3-phosphoethanolamine zwitterion + L-serine | intracellular | 2.7.8.29 | VFMJ11_2453 | -
MNXR56216_i: Phosphatidylethanolamine 2-acylhydrolase | H2O + sn-glycero-3-phosphoethanolamine zwitterion ⇌ H(+) + fatty acid anion + 1-acyl-sn-glycero-3-phosphoethanolamine | intracellular | 3.1.1.4 | VFMJ11_1652 | -
MNXR56256_i: Phosphatidylcholine 1-acylhydrolase | H(+) + 2-acylglycerophosphocholine + fatty acid anion ⇌ H(+) + a 1,2-diacyl-sn-glycero-3-phosphocholine + H2O | intracellular | 3.1.1.32 | VFMJ11_1652 | -
MNXR59236_i: Phosphatidylcholine 2-acylhydrolase | H(+) + fatty acid anion + 1-acylglycerophosphocholine ⇌ H(+) + a 1,2-diacyl-sn-glycero-3-phosphocholine + H2O | intracellular | 3.1.1.4 | VFMJ11_1652 | -
MNXR59587_i: Phosphatidylserine 1-acylhydrolase | H2O + 3-sn-phosphatidyl-L-serine ⇌ 2-acyl-sn-glycero-3-phosphoserine + fatty acid anion | intracellular | 3.1.1.32 | VFMJ11_1652 | -
MNXR56235_i: Phosphatidylethanolamine 1-acylhydrolase | H2O + sn-glycero-3-phosphoethanolamine zwitterion ⇌ H(+) + fatty acid anion + 2-acyl-sn-glycero-3-phosphoethanolamine | intracellular | 3.1.1.32 | VFMJ11_1652 | -
MNXR56242_i: 1-Acyl-sn-glycero-3-phosphoethanolamine aldehydohydrolase | H2O + 1-acyl-sn-glycero-3-phosphoethanolamine ⇌ H(+) + sn-glycero-3-phosphoethanolamine zwitterion + fatty acid anion | intracellular | 3.1.1.5 | VFMJ11_2604 | -
MNXR5602_i: L-2-Lysophosphatidylethanolamine aldehydohydrolase | H2O + 2-acyl-sn-glycero-3-phosphoethanolamine ⇌ sn-glycero-3-phosphoethanolamine zwitterion + fatty acid anion | intracellular | 3.1.1.5 | VFMJ11_2604 | -
MNXR56382_i: R02744 | H2O + 2-acylglycerophosphocholine ⇌ H(+) + L-alpha-glycerophosphocholine + fatty acid anion | intracellular | 3.1.1.5 | VFMJ11_2604 | -
MNXR54747_i: 1-Acyl-sn-glycero-3-phosphocholine acylhydrolase | H2O + 1-acylglycerophosphocholine ⇌ L-alpha-glycerophosphocholine + fatty acid anion | intracellular | 3.1.1.4, 3.1.1.5 | VFMJ11_2604 | -
MNXR2802_i: sn-Glycero-3-phosphocholine glycerophosphohydrolase | H2O + L-alpha-glycerophosphocholine ⇌ H(+) + sn-glycerol 3-phosphate(2-) + choline | intracellular | 3.1.4.2, 3.1.4.46 | VFMJ11_A1074 | -
MNXR2438_i: sn-Glycerol-3-phosphate:NAD+ 2-oxidoreductase | H(+) + NADH(2-) + glycerone phosphate ⇌ sn-glycerol 3-phosphate(2-) + NAD(+) | intracellular | 1.1.1.261, 1.1.1.8, 1.1.1.94 | VFMJ11_2469 | -
MNXR2439_i: sn-Glycerol-3-phosphate:NADP+ 2-oxidoreductase | H(+) + NADPH + glycerone phosphate ⇌ NADP(+) + sn-glycerol 3-phosphate(2-) | intracellular | 1.1.1.261, 1.1.1.94 | VFMJ11_2469 | -
MNXR55514_i: sn-Glycerol-3-phosphate:(acceptor) 2-oxidoreductase | H(+) + sn-glycerol 3-phosphate(2-) + FAD ⇌ H(+) + FADH2 + glycerone phosphate | intracellular | 1.1.5.3, 1.1.99.5 | VFMJ11_A0273 or VFMJ11_A0282 or VFMJ11_A0283 or VFMJ11_A0284 | -
MNXR56093_i: Phosphatidylglycerophosphate phosphohydrolase | H2O + 3-(3-sn-phosphatidyl)-sn-glycerol 1-phosphate ⇌ sn-glycerol 3-phosphate(2-) + phosphate | intracellular | 3.1.3.27 | VFMJ11_0726 or VFMJ11_1639 | -
MNXR1099_i: CDP-diacylglycerol:sn-glycerol-3-phosphate 3-phosphatidyltransferase | H(+) + CMP + 3-(3-sn-phosphatidyl)-sn-glycerol 1-phosphate ⇌ a CDP-diacylglycerol + sn-glycerol 3-phosphate(2-) | intracellular | 2.7.8.5 | VFMJ11_1745 | -
MNXR59314_i: CDP-diacylglycerol:phosphatidylglycerol 3-phosphatidyltransferase | H(+) + CMP + a cardiolipin ⇌ a CDP-diacylglycerol + sn-glycerol 3-phosphate(2-) | intracellular | 2.7.8.-, 2.7.8.5 | VFMJ11_1716 | -
MNXR56282_i: R07390 | alditol + a cardiolipin ⇌ 2 sn-glycerol 3-phosphate(2-) | intracellular | 2.7.8.- | VFMJ11_1716 | -
MNXR56304_i: Phsophatidyl-L-serine carboxy-lyase | H(+) + 3-sn-phosphatidyl-L-serine ⇌ CO(2) + sn-glycero-3-phosphoethanolamine zwitterion | intracellular | 4.1.1.65 | VFMJ11_2453 | -
MNXR1417_i: ATP:1,2-diacylglycerol 3-phosphotransferase | H(+) + a 1,2-diacylglycerol-3-phosphate + ADP ⇌ ATP + 1,2-diacyl-sn-glycerol | intracellular | 2.7.1.107 | VFMJ11_0409 | -
MNXR4097_i: 1,2-diacyl-sn-glycerol 3-phosphate phosphohydrolase | 1,2-diacyl-sn-glycerol + phosphate ⇌ a 1,2-diacylglycerol-3-phosphate + H2O | intracellular | 3.1.3.4, 3.1.3.81 | VFMJ11_0409 | -
MNXR61271_i: CTP:1,2-diacyl-sn-glycerol 3-phosphotransferase | H(+) + a 1,2-diacylglycerol-3-phosphate + CDP ⇌ 1,2-diacyl-sn-glycerol + CTP(3-) | intracellular | 2.7.1.174 | VFMJ11_0409 | -